Tryptophan metabolism in Lactobacillus acidophilus
Subsystem of Lactobacillus acidophilus strain LA1 (Tjmoutinho/Lactobacillus), a genome-scale metabolic model of Lactobacillus acidophilus. It holds 5 reactions and 2 genes.
The model file names no subsystems; reactions are grouped by the subsystem or pathway that their identifiers have in BiGG, VMH, KEGG or MetaCyc, so a group may be only a fragment of its pathway.

1. 5-Hydroxykynurenamine decarboxy-lyase, EC 4.1.1.28
   CO2 + 5-Hydroxykynurenamine ⇌ H+ + 5-Hydroxykynurenine  (cytosol)
   Genes: 1579__SBML_DOTPSBML_DOT__peg_._1058

2. L-Tryptophan decarboxy-lyase, EC 4.1.1.105, 4.1.1.28
   L-Tryptophan + H+ → CO2 + Tryptamine  (cytosol)
   Genes: 1579__SBML_DOTPSBML_DOT__peg_._1058

3. rxn03366, EC 1.2.1.-
   H2O + NADP + 5-(2'-Formylethyl)-4,6-dihydroxypicolinate ⇌ NADPH + 2 H+ + 5-(2'-Carboxyethyl)-4,6-dihydroxypicolinate  (cytosol)
   Genes: 1579__SBML_DOTPSBML_DOT__peg_._832

4. rxn03365, EC 1.2.1.-
   H2O + NAD + 5-(2'-Formylethyl)-4,6-dihydroxypicolinate ⇌ NADH + 2 H+ + 5-(2'-Carboxyethyl)-4,6-dihydroxypicolinate  (cytosol)
   Genes: 1579__SBML_DOTPSBML_DOT__peg_._832

5. 5-Hydroxy-L-tryptophan decarboxy-lyase, EC 4.1.1.28
   H+ + 5-Hydroxy-L-tryptophan ⇌ CO2 + Serotonin  (cytosol)
   Genes: 1579__SBML_DOTPSBML_DOT__peg_._1058

Genes: 1579__SBML_DOTPSBML_DOT__peg_._1058, 1579__SBML_DOTPSBML_DOT__peg_._832